Nucleotide metabolism - Mesoplasma florum W37
KEGG pathway mfw01232
Organism: Mesoplasma florum W37 (Prokaryotes > Bacteria > Mycoplasmatota > Mesoplasma)
Derived from the reference map by orthology, which does not show that the pathway is active here.
Class: Pathway map

## Guanine ribonucleotide biosynthesis, IMP => GDP,GTP (module M00050, partly present)
1) IMP => Xanthosine 5'-phosphate. IMP + NAD+ + H2O <=> Xanthosine 5'-phosphate + NADH + H+ (R01130, EC 1.1.1.205). Catalysed by IMP dehydrogenase: mflW37_3620.
2) Xanthosine 5'-phosphate => GMP. ATP + Xanthosine 5'-phosphate + Ammonia <=> AMP + Diphosphate + GMP (R01230, EC 6.3.5.2). Catalysed by GMP synthase (glutamine-hydrolysing): mflW37_3610. Alternatively: ATP + Xanthosine 5'-phosphate + L-Glutamine + H2O <=> AMP + Diphosphate + GMP + L-Glutamate (R01231, EC 6.3.5.2). Catalysed by GMP synthase (glutamine-hydrolysing): mflW37_3610.
3) GMP <=> GDP. ATP + GMP <=> ADP + GDP (R00332, EC 2.7.4.8). Catalysed by guanylate kinase: mflW37_2010.
4) GDP <=> GTP. Reaction R00330. No gene is listed for this step.

## Deoxyribonucleotide biosynthesis, ADP/GDP/CDP/UDP => dATP/dGTP/dCTP/dUTP (module M00053, partly present)
1) ADP => dADP. dADP + Thioredoxin disulfide + H2O <=> Thioredoxin + ADP (R02017, EC 1.17.4.1). Catalysed by ribonucleoside-diphosphate reductase alpha chain: mflW37_5570; ribonucleoside-diphosphate reductase beta chain: mflW37_5590.
2) dADP <=> dATP. Reaction R01137. No gene is listed for this step.
3) New starting compound: GDP => dGDP. dGDP + Thioredoxin disulfide + H2O <=> GDP + Thioredoxin (R02019, EC 1.17.4.1). Catalysed by ribonucleoside-diphosphate reductase alpha chain: mflW37_5570; ribonucleoside-diphosphate reductase beta chain: mflW37_5590.
4) dGDP <=> dGTP. Reaction R01857. No gene is listed for this step.
5) New starting compound: CDP => dCDP. dCDP + Thioredoxin disulfide + H2O <=> Thioredoxin + CDP (R02024, EC 1.17.4.1). Catalysed by ribonucleoside-diphosphate reductase alpha chain: mflW37_5570; ribonucleoside-diphosphate reductase beta chain: mflW37_5590.
6) dCDP <=> dCTP. Reaction R02326. No gene is listed for this step.
7) New starting compound: UDP <=> dUDP. dUDP + Thioredoxin disulfide + H2O <=> Thioredoxin + UDP (R02018, EC 1.17.4.1). Catalysed by ribonucleoside-diphosphate reductase alpha chain: mflW37_5570; ribonucleoside-diphosphate reductase beta chain: mflW37_5590.
8) dUDP <=> dUTP. Reaction R02331. No gene is listed for this step.

## Adenine ribonucleotide biosynthesis, IMP => ADP,ATP (module M00049, partly present)
1) IMP => N6-(1,2-Dicarboxyethyl)-AMP. GTP + IMP + L-Aspartate <=> GDP + Orthophosphate + N6-(1,2-Dicarboxyethyl)-AMP (R01135, EC 6.3.4.4). Catalysed by adenylosuccinate synthase: mflW37_0780.
2) N6-(1,2-Dicarboxyethyl)-AMP => AMP. N6-(1,2-Dicarboxyethyl)-AMP <=> Fumarate + AMP (R01083, EC 4.3.2.2). Catalysed by adenylosuccinate lyase: mflW37_0790.
3) AMP <=> ADP. ATP + AMP <=> 2 ADP (R00127, EC 2.7.4.3). Catalysed by adenylate kinase: mflW37_1490.
4) ADP <=> ATP. Reaction R00331. No gene is listed for this step.

## Pyrimidine ribonucleotide biosynthesis, UMP => UDP/UTP,CDP/CTP (module M00052, partly present)
1) UMP <=> UDP. ATP + UMP <=> ADP + UDP (R00158, EC 2.7.4.22). Catalysed by uridylate kinase: mflW37_6040.
2) UDP <=> UTP. Reaction R00156. No gene is listed for this step.
3) UTP => CTP. ATP + UTP + Ammonia <=> ADP + Orthophosphate + CTP (R00571, EC 6.3.4.2). Catalysed by CTP synthase: mflW37_6940. Alternatively: ATP + UTP + L-Glutamine + H2O <=> ADP + Orthophosphate + CTP + L-Glutamate (R00573, EC 6.3.4.2). Catalysed by CTP synthase: mflW37_6940.
4) CTP <=> CDP. Reaction R00570. No gene is listed for this step.

## Pyrimidine deoxyribonucleotide biosynthesis, UDP => dTTP (module M00938, partly present)
1) UDP <=> dUDP. Reaction R02018 (mflW37_5570, mflW37_5590), as in step 7 of module M00053.
2) dUDP <=> dUTP. Reaction R02331. No gene is listed for this step.
3) dUTP => dUMP. Reaction R02100. No gene is listed for this step.
4) dUMP => dTMP. dUMP + 5,10-Methylenetetrahydrofolate <=> Dihydrofolate + dTMP (R02101, EC 2.1.1.45). Catalysed by thymidylate synthase: mflW37_4440.
5) dTMP => dTDP. ATP + dTMP <=> ADP + dTDP (R02094, EC 2.7.4.9). Catalysed by dTMP kinase: mflW37_7260.
6) dTDP <=> dTTP. Reaction R02093. No gene is listed for this step.

## Further reactions
- Inosine <=> Hypoxanthine. Inosine + Orthophosphate <=> Hypoxanthine + alpha-D-Ribose 1-phosphate (R01863, EC 2.4.2.1). Catalysed by purine-nucleoside phosphorylase: mflW37_7110.
- Guanosine <=> Guanine. Guanosine + Orthophosphate <=> Guanine + alpha-D-Ribose 1-phosphate (R02147, EC 2.4.2.1). Catalysed by purine-nucleoside phosphorylase: mflW37_7110.
- Adenine <=> AMP. AMP + Diphosphate <=> Adenine + 5-Phospho-alpha-D-ribose 1-diphosphate (R00190, EC 2.4.2.7). Catalysed by adenine phosphoribosyltransferase: mflW37_2840.
- Adenine => Hypoxanthine. Adenine + H2O <=> Hypoxanthine + Ammonia (R01244, EC 3.5.4.2). Catalysed by adenine deaminase: mflW37_2210.
- Hypoxanthine => IMP. IMP + Diphosphate <=> Hypoxanthine + 5-Phospho-alpha-D-ribose 1-diphosphate (R01132, EC 2.4.2.8). Catalysed by hypoxanthine phosphoribosyltransferase: mflW37_4900.
- GMP => IMP. IMP + Ammonia + NADP+ <=> GMP + NADPH + H+ (R01134, EC 1.7.1.7). Catalysed by GMP reductase: mflW37_1750.
- Deoxyguanosine <=> Guanine. Deoxyguanosine + Orthophosphate <=> Guanine + 2-Deoxy-D-ribose 1-phosphate (R01969, EC 2.4.2.1). Catalysed by purine-nucleoside phosphorylase: mflW37_7110.
- Guanine => GMP. GMP + Diphosphate <=> Guanine + 5-Phospho-alpha-D-ribose 1-diphosphate (R01229, EC 2.4.2.8). Catalysed by hypoxanthine phosphoribosyltransferase: mflW37_4900.
- dGMP <=> dGDP. ATP + dGMP <=> ADP + dGDP (R02090, EC 2.7.4.8). Catalysed by guanylate kinase: mflW37_2010.
- Uracil => UMP. UMP + Diphosphate <=> Uracil + 5-Phospho-alpha-D-ribose 1-diphosphate (R00966, EC 2.4.2.9). Catalysed by uracil phosphoribosyltransferase: mflW37_1140.
- Uridine => UMP. ATP + Uridine <=> ADP + UMP (R00964, EC 2.7.1.48). Catalysed by uridine kinase: mflW37_3270.
- Uridine => UMP. GTP + Uridine <=> GDP + UMP (R00968, EC 2.7.1.48). Catalysed by uridine kinase: mflW37_3270.
- Uridine <=> Uracil. Uridine + Orthophosphate <=> Uracil + alpha-D-Ribose 1-phosphate (R01876, EC 2.4.2.2). Catalysed by pyrimidine-nucleoside phosphorylase: mflW37_1240.
- Cytidine => CMP. ATP + Cytidine <=> ADP + CMP (R00513, EC 2.7.1.48). Catalysed by uridine kinase: mflW37_3270.
- CMP <=> CDP. ATP + CMP <=> ADP + CDP (R00512, EC 2.7.4.25). Catalysed by CMP/dCMP kinase: mflW37_2040.
- Cytidine => CMP. GTP + Cytidine <=> GDP + CMP (R00517, EC 2.7.1.48). Catalysed by uridine kinase: mflW37_3270.
- Cytidine => Uridine. Cytidine + H2O <=> Uridine + Ammonia (R01878, EC 3.5.4.5). Catalysed by cytidine deaminase: mflW37_1480, mflW37_4930.
- Cytidine <=> Cytosine. Cytidine + Orthophosphate <=> Cytosine + alpha-D-Ribose 1-phosphate (R02296, EC 2.4.2.2). Catalysed by pyrimidine-nucleoside phosphorylase: mflW37_1240.
- dCMP => dUMP. dCMP + H2O <=> dUMP + Ammonia (R01663, EC 3.5.4.12). Catalysed by dCMP deaminase: dCMP deaminase (mflW37_4070).
- dUMP => dUDP. ATP + dUMP <=> ADP + dUDP (R02098, EC 2.7.4.9). Catalysed by dTMP kinase: mflW37_7260.
- Deoxyuridine => dUMP. ATP + Deoxyuridine <=> ADP + dUMP (R02099, EC 2.7.1.21). Catalysed by thymidine kinase: mflW37_6770.
- Deoxycytidine => dCMP. ATP + Deoxycytidine <=> ADP + dCMP (R01666, EC 2.7.1.74). Catalysed by deoxyadenosine/deoxycytidine kinase: mflW37_5950.
- dCMP <=> dCDP. ATP + dCMP <=> ADP + dCDP (R01665, EC 2.7.4.25). Catalysed by CMP/dCMP kinase: mflW37_2040.
- Deoxycytidine => Deoxyuridine. Deoxycytidine + H2O <=> Deoxyuridine + Ammonia (R02485, EC 3.5.4.5). Catalysed by cytidine deaminase: mflW37_1480, mflW37_4930.
- Thymidine => dTMP. ATP + Thymidine <=> ADP + dTMP (R01567, EC 2.7.1.21). Catalysed by thymidine kinase: mflW37_6770.
- Thymidine <=> Thymine. Thymidine + Orthophosphate <=> Thymine + 2-Deoxy-D-ribose 1-phosphate (R01570, EC 2.4.2.2). Catalysed by pyrimidine-nucleoside phosphorylase: mflW37_1240.
- Adenosine <=> Adenine. Adenosine + Orthophosphate <=> Adenine + alpha-D-Ribose 1-phosphate (R01561, EC 2.4.2.1). Catalysed by purine-nucleoside phosphorylase: mflW37_7110.
- Xanthine => Xanthosine 5'-phosphate. Xanthosine 5'-phosphate + Diphosphate <=> Xanthine + 5-Phospho-alpha-D-ribose 1-diphosphate (R02142, EC 2.4.2.8). Catalysed by hypoxanthine phosphoribosyltransferase: mflW37_4900.
- Xanthosine <=> Xanthine. Xanthosine + Orthophosphate <=> Xanthine + alpha-D-Ribose 1-phosphate (R02297, EC 2.4.2.1). Catalysed by purine-nucleoside phosphorylase: mflW37_7110.
- XTP => Xanthosine 5'-phosphate. XTP + H2O <=> Xanthosine 5'-phosphate + Diphosphate (R02720, EC 3.6.1.66). Catalysed by XTP/dITP diphosphohydrolase: mflW37_3970.
- dITP => 2'-Deoxyinosine 5'-phosphate. dITP + H2O <=> 2'-Deoxyinosine 5'-phosphate + Diphosphate (R03531, EC 3.6.1.66). Catalysed by XTP/dITP diphosphohydrolase: mflW37_3970.
- Deoxyinosine <=> Hypoxanthine. Deoxyinosine + Orthophosphate <=> Hypoxanthine + 2-Deoxy-D-ribose 1-phosphate (R02748, EC 2.4.2.1). Catalysed by purine-nucleoside phosphorylase: mflW37_7110.
- dAMP <=> dADP. ATP + dAMP <=> ADP + dADP (R01547, EC 2.7.4.3). Catalysed by adenylate kinase: mflW37_1490.
- Deoxyadenosine => dAMP. ATP + Deoxyadenosine <=> ADP + dAMP (R02089, EC 2.7.1.76). Catalysed by deoxyadenosine/deoxycytidine kinase: mflW37_5950.
- Deoxyadenosine <=> Adenine. Deoxyadenosine + Orthophosphate <=> Adenine + 2-Deoxy-D-ribose 1-phosphate (R02557, EC 2.4.2.1). Catalysed by purine-nucleoside phosphorylase: mflW37_7110.
